One subsystem of YH_bin_16_pep (JianfengLiu1/Biohydrogen_GEMs_iMeta), a genome-scale metabolic model of an organism or community that the file does not name: 9 reactions and 6 genes.
The model file names no subsystems; reactions are grouped by the subsystem or pathway that their identifiers have in BiGG, VMH, KEGG or MetaCyc, so a group may be only a fragment of its pathway.

1. L-arginine transport via ABC system, EC 3.6.3.21
   L-Arginine [extracellular space] + ATP [cytosol] + H2O [cytosol] → ADP [cytosol] + L-Arginine [cytosol] + H+ [cytosol] + Phosphate [cytosol]
   Genes: YH_bin_16_GM001619

2. L-asparagine transport via ABC system
   L-Asparagine [extracellular space] + ATP [cytosol] + H2O [cytosol] → ADP [cytosol] + L-Asparagine [cytosol] + H+ [cytosol] + Phosphate [cytosol]
   Genes: YH_bin_16_GM001619

3. Glycine transport via ABC system
   ATP [cytosol] + Glycine [extracellular space] + H2O [cytosol] → ADP [cytosol] + Glycine [cytosol] + H+ [cytosol] + Phosphate [cytosol]
   Genes: YH_bin_16_GM001619

4. L-lysine transport via ABC system, EC 3.6.3.21
   ATP [cytosol] + H2O [cytosol] + L-Lysine [extracellular space] → ADP [cytosol] + H+ [cytosol] + L-Lysine [cytosol] + Phosphate [cytosol]
   Genes: YH_bin_16_GM001619

5. PHEabc
   ATP [cytosol] + H2O [cytosol] + L-Phenylalanine [extracellular space] → ADP [cytosol] + H+ [cytosol] + L-Phenylalanine [cytosol] + Phosphate [cytosol]
   Genes: YH_bin_16_GM001619

6. L-serine transport via ABC system
   ATP [cytosol] + H2O [cytosol] + L-Serine [extracellular space] → ADP [cytosol] + H+ [cytosol] + Phosphate [cytosol] + L-Serine [cytosol]
   Genes: YH_bin_16_GM001619

7. L-threonine transport via ABC system
   ATP [cytosol] + H2O [cytosol] + L-Threonine [extracellular space] → ADP [cytosol] + H+ [cytosol] + Phosphate [cytosol] + L-Threonine [cytosol]
   Genes: YH_bin_16_GM001619 or (YH_bin_16_GM001581 and YH_bin_16_GM001582 and YH_bin_16_GM001583 and YH_bin_16_GM001584 and YH_bin_16_GM001585)

8. TRPabc
   ATP [cytosol] + H2O [cytosol] + L-Tryptophan [extracellular space] → ADP [cytosol] + H+ [cytosol] + Phosphate [cytosol] + L-Tryptophan [cytosol]
   Genes: YH_bin_16_GM001619

9. TYRabc
   ATP [cytosol] + H2O [cytosol] + L-Tyrosine [extracellular space] → ADP [cytosol] + H+ [cytosol] + Phosphate [cytosol] + L-Tyrosine [cytosol]
   Genes: YH_bin_16_GM001619

Genes: YH_bin_16_GM001619, YH_bin_16_GM001581, YH_bin_16_GM001582, YH_bin_16_GM001583, YH_bin_16_GM001584, YH_bin_16_GM001585

Subsystem: ATP-driven transport